AGORA2 Staphylococcus aureus subsp aureus 21343: Glyoxylate and dicarboxylate metabolism
Organism: Staphylococcus aureus subsp aureus 21343
7 reactions and 9 genes.

reaction | equation | compartment | EC | gene rule | PMID
FDH: Formate Dehydrogenase | Formate + Nicotinamide adenine dinucleotide => Carbon dioxide + Nicotinamide adenine dinucleotide - reduced | cytosol | 1.2.1.2 | SA21343_RS10495 or SA21343_RS13805 or SA21343_RS10360 | -
GCALDL: Glycoaldehyde:CO2 ligase | Carbon dioxide + glycolaldehyde => proton + 3-hydroxypyruvate | cytosol | 4.1.1.40 | - | -
GLFRDO: glu-L[c]:ferredoxin oxidoreductase (transaminating) | Oxidized ferredoxin + 2 L-glutamate <=> 2-Oxoglutarate + Reduced ferredoxin + L-glutamine | cytosol | 1.4.7.1 | SA21343_RS15755 | -
GLXO1: Glyoxylate Oxidase | glyoxylate + Water + Nicotinamide adenine dinucleotide => 2 proton + Nicotinamide adenine dinucleotide - reduced + oxalate(2-) | cytosol | - | SA21343_RS15205 or SA21343_RS09805 | -
GLYCLTDx: Glycolate dehydrogenase (NAD) | glyoxylate + proton + Nicotinamide adenine dinucleotide - reduced => glycolate + Nicotinamide adenine dinucleotide | cytosol | 1.1.1.26 | (SA21343_RS05650 or SA21343_RS10475) and (SA21343_RS05650 or SA21343_RS10475) | -
GLYCLTDy: Glycolate Dehydrogenase (NADP) | glyoxylate + proton + Nicotinamide adenine dinucleotide phosphate - reduced => glycolate + Nicotinamide adenine dinucleotide phosphate | cytosol | 1.1.1.79 | (SA21343_RS10475 or SA21343_RS05650) and (SA21343_RS10475 or SA21343_RS05650) | -
PGLYCP: Phosphoglycolate Phosphatase | 2-phosphonatoglycolate(3-) + Water => glycolate + hydrogenphosphate | cytosol | 3.1.3.18 | SA21343_RS10555 | -

Genes: SA21343_RS10495, SA21343_RS13805, SA21343_RS10360, SA21343_RS15755, SA21343_RS15205, SA21343_RS09805, SA21343_RS05650, SA21343_RS10475, SA21343_RS10555